Vitamin B6 metabolism in Azorhizobium caulinodans ORS 571
Subsystem of KBase model GCF_000010525.1, a genome-scale metabolic model of Azorhizobium caulinodans ORS 571. It holds 11 reactions and 9 genes.
The model file names no subsystems; reactions are grouped by the subsystem or pathway that their identifiers have in BiGG, VMH, KEGG or MetaCyc, so a group may be only a fragment of its pathway.

1. pyridoxine 5'-phosphate synthase, EC 2.6.99.2
   1-deoxy-D-xylulose5-phosphate + 3-Amino-2-oxopropyl phosphate → 2 H2O + Phosphate + H+ + Pyridoxine phosphate  (cytosol)
   Genes: AZC_RS10370
   KEGG R05838

2. ATP:pyridoxine 5'-phosphotransferase, EC 2.7.1.-, 2.7.1.35
   ATP + Pyridoxol ⇌ ADP + H+ + Pyridoxine phosphate  (cytosol)
   Genes: AZC_RS05450
   KEGG R01909

3. Pyridoxine 5-phosphate:oxygen oxidoreductase (deaminating), EC 1.4.3.5
   O2 + Pyridoxine phosphate → Pyridoxal phosphate + H2O2  (cytosol)
   Genes: AZC_RS01520 and AZC_RS06165
   KEGG R00278

4. ATP:pyridoxal 5'-phosphotransferase, EC 2.7.1.35
   ATP + Pyridoxal ⇌ ADP + Pyridoxal phosphate + H+  (cytosol)
   Genes: AZC_RS05450
   KEGG R00174

5. D-erythrose 4-phosphate:NAD+ oxidoreductase, EC 1.2.1.72
   H2O + NAD + D-Erythrose4-phosphate → NADH + 2 H+ + 4-Phosphoerythronate  (cytosol)
   Genes: AZC_RS02555
   KEGG R01825

6. NAD-dependent threonine 4-phosphate dehydrogenase, EC 1.1.1.262
   NAD + 4-(Phosphonooxy)-threonine ⇌ NADH + H+ + 2-Amino-3-oxo-4-phosphonooxybutyrate  (cytosol)
   Genes: AZC_RS00880 and AZC_RS22160
   KEGG R05681

7. O-Phospho-4-hydroxy-L-threonine phospho-lyase (adding water), EC 4.2.3.1
   H2O + 4-(Phosphonooxy)-threonine → Phosphate + 4-Hydroxy-L-threonine  (cytosol)
   Genes: AZC_RS11590
   KEGG R05086

8. ATP:pyridoxal 5'-phosphotransferase, EC 2.7.1.35
   ATP + PM ⇌ ADP + H+ + Pyridoxamine phosphate  (cytosol)
   Genes: AZC_RS05450
   KEGG R02493

9. Pyridoxamine-5'-phosphate:oxygen oxidoreductase (deaminating), EC 1.4.3.5
   H2O + O2 + Pyridoxamine phosphate → NH3 + Pyridoxal phosphate + H2O2  (cytosol)
   Genes: AZC_RS01520 and AZC_RS06165
   KEGG R00277

10. O-Phospho-4-hydroxy-L-threonine:2-oxoglutarate aminotransferase, EC 2.6.1.52
   2-Oxoglutarate + 4-(Phosphonooxy)-threonine ⇌ L-Glutamate + 2-Oxo-3-hydroxy-4-phosphobutanoate  (cytosol)
   Genes: AZC_RS05045
   KEGG R05085

11. Pyridoxal 5-phosphate synthase
   L-Glutamine + Glyceraldehyde3-phosphate + D-Ribulose5-phosphate → 3 H2O + Phosphate + Pyridoxal phosphate + L-Glutamate + H+  (cytosol)